One subsystem of AGORA2 Lachnoclostridium nov ERR2230065, a genome-scale metabolic model of Lachnoclostridium nov ERR2230065, version 2.01: 11 reactions and 14 genes.
Reactions are grouped by the subsystem they have in other AGORA2 strains.

1. D-Fructose 1-Phosphate D-Glyceraldehyde-3-Phosphate-Lyase, EC 4.1.2.13
   D-Fructose 1-phosphate <=> Dihydroxyacetone phosphate + D-Glyceraldehyde  (cytoplasm)
   Genes: ERR2230065.contigs.RAST.CDS.878
   Rhea 30854; KEGG R02568; MetaNetX MNXR99460

2. Rhamnulose-1-phosphate aldolase, EC 4.1.2.19
   L-Rhamnulose 1-phosphate <=> Dihydroxyacetone phosphate + (S)-lactaldehyde  (cytoplasm)
   Genes: ERR2230065.contigs.RAST.CDS.861
   MetaNetX MNXR84117

3. L-fucose isomerase, EC 5.3.1.25
   L-fucose <=> L-fuculose  (cytoplasm)
   Genes: ERR2230065.contigs.RAST.CDS.410
   MetaNetX MNXR2192

4. L-fuculokinase, EC 2.7.1.51
   ATP + L-fuculose => ADP + L-Fuculose 1-phosphate + H+  (cytoplasm)
   Genes: ERR2230065.contigs.RAST.CDS.409
   MetaNetX MNXR2193

5. Alpha-galactosidase (EC 3.2.1.22)
   H2O + mannotriose (beta-1,4) <=> D-Galactose + Melibiose  (cytoplasm)
   Genes: ERR2230065.contigs.RAST.CDS.53 or ERR2230065.contigs.RAST.CDS.837
   MetaNetX MNXR79744

6. Phosphomannomutase, EC 5.4.2.8
   D-Mannose 1-phosphate <=> D-Mannose 6-phosphate  (cytoplasm)
   Genes: ERR2230065.contigs.RAST.CDS.1365
   Rhea 11143; KEGG R01818; MetaNetX MNXR101729

7. L-rhamnose isomerase, EC 5.3.1.14
   L-Rhamnose <=> L-Rhamnulose  (cytoplasm)
   Genes: ERR2230065.contigs.RAST.CDS.624
   MetaNetX MNXR4630

8. rhamnulokinase, EC 2.7.1.5
   ATP + L-Rhamnulose => ADP + H+ + L-Rhamnulose 1-phosphate  (cytoplasm)
   Genes: ERR2230065.contigs.RAST.CDS.623
   MetaNetX MNXR4631

9. D-Sorbitol Dehydrogenase (D-Fructose Producing), EC 1.1.1.14, 1.1.1.15
   NAD+ + D-glucitol => D-Fructose + H+ + NADH  (cytoplasm)
   Genes: ERR2230065.contigs.RAST.CDS.1826
   KEGG R00875; MetaNetX MNXR104283

10. Hexokinase (D-Fructose:ATP), EC 2.7.1.1, 2.7.1.4
   ATP + D-Fructose => ADP + D-Fructose 6-phosphate + H+  (cytoplasm)
   Genes: ERR2230065.contigs.RAST.CDS.137 or ERR2230065.contigs.RAST.CDS.2557 or ERR2230065.contigs.RAST.CDS.519
   KEGG R00867; MetaNetX MNXR100614

11. D-Fructose-6-phosphate D-erythrose-4-phosphate-lyase, EC 4.1.2.22
   D-Fructose 6-phosphate + phosphate => Acetyl phosphate + D-Erythrose 4-phosphate + H2O  (cytoplasm)
   Genes: ERR2230065.contigs.RAST.CDS.235
   MetaNetX MNXR84793

Subsystem: Fructose and mannose metabolism